# Cardiolipin Biosynthesis CL(18:1(9Z)/22:5(7Z,10Z,13Z,16Z,19Z)/20:2(11Z,14Z)/14:0) (PW217859)

Organism: Homo sapiens
Category: Metabolic

## Summary
Cardiolipin (CL) is an important component of the inner mitochondrial membrane where it constitutes about 20% of the total lipid composition. It is essential for the optimal function of numerous enzymes that are involved in mitochondrial energy metabolism (Wikipedia). Cardiolipin biosynthesis occurs mainly in the mitochondria, but there also exists an alternative synthesis route for CDP-diacylglycerol that takes place in the endoplasmic reticulum. This second route may supplement this pathway. All membrane-localized enzymes are coloured dark green in the image. First, dihydroxyacetone phosphate (or glycerone phosphate) from glycolysis is used by the cytosolic enzyme glycerol-3-phosphate dehydrogenase [NAD(+)] to synthesize sn-glycerol 3-phosphate. Second, the mitochondrial outer membrane enzyme glycerol-3-phosphate acyltransferase esterifies an acyl-group to the sn-1 position of sn-glycerol 3-phosphate to form 1-acyl-sn-glycerol 3-phosphate (lysophosphatidic acid or LPA). Third, the enzyme 1-acyl-sn-glycerol-3-phosphate acyltransferase converts LPA into phosphatidic acid (PA or 1,2-diacyl-sn-glycerol 3-phosphate) by esterifying an acyl-group to the sn-2 position of the glycerol backbone. PA is then transferred to the inner mitochondrial membrane to continue cardiolipin synthesis. Fourth, magnesium-dependent phosphatidate cytidylyltransferase catalyzes the conversion of PA into CDP-diacylglycerol. Fifth, CDP-diacylglycerol--glycerol-3-phosphate 3-phosphatidyltransferase synthesizes phosphatidylglycerophosphate (PGP). Sixth, phosphatidylglycerophosphatase and protein-tyrosine phosphatase dephosphorylates PGP to form phosphatidylglycerol (PG). Last, cardiolipin synthase catalyzes the synthesis of cardiolipin by transferring a phosphatidyl group from a second CDP-diacylglycerol to PG. It requires a divalent metal cation cofactor.

## Proteins
Glycerol-3-phosphate dehydrogenase [NAD(+)], cytoplasmic (GPD1, P21695); 1-Acyl-sn-glycerol-3-phosphate acyltransferase epsilon (AGPAT5, Q9NUQ2); Phosphatidate cytidylyltransferase 2 (CDS2, O95674); CDP-diacylglycerol--glycerol-3-phosphate 3-phosphatidyltransferase, mitochondrial (PGS1, Q32NB8); Phosphatidylglycerophosphatase and protein-tyrosine phosphatase 1 (PTPMT1, Q8WUK0); Cardiolipin synthase (CRLS1, Q9UJA2); Glycerol-3-phosphate acyltransferase

## Genes in the diagram
GPAM

## Metabolites
CDP-DG(18:1(9Z)/22:5(7Z,10Z,13Z,16Z,19Z)); Clupanodonoyl-CoA; Coenzyme A; Cytidine monophosphate; Cytidine triphosphate; Dihydroxyacetone phosphate; Glycerol 3-phosphate; Hydrogen Ion; LysoPA(18:1(9Z)/0:0); NAD; NADH; Oleoyl-CoA; PA(18:1(9Z)/22:5(7Z,10Z,13Z,16Z,19Z)); PG(16:0/16:0); PGP(18:1(9Z)/22:5(7Z,10Z,13Z,16Z,19Z)); Phosphate; Pyrophosphate; Water

## Reactions among these elements
1. Dihydroxyacetone phosphate + NADH => Glycerol 3-phosphate + NAD; enzyme: Glycerol-3-phosphate dehydrogenase [NAD(+)], cytoplasmic (GPD1)
2. Oleoyl-CoA + Glycerol 3-phosphate => Coenzyme A + LysoPA(18:1(9Z)/0:0); enzyme: Glycerol-3-phosphate acyltransferase (GPAM), glycerol-3-phosphate acyltransferase
3. LysoPA(18:1(9Z)/0:0) + Clupanodonoyl-CoA => PA(18:1(9Z)/22:5(7Z,10Z,13Z,16Z,19Z)) + Coenzyme A; enzyme: 1-Acyl-sn-glycerol-3-phosphate acyltransferase epsilon (AGPAT5)
4. Cytidine triphosphate + PA(18:1(9Z)/22:5(7Z,10Z,13Z,16Z,19Z)) => Pyrophosphate + CDP-DG(18:1(9Z)/22:5(7Z,10Z,13Z,16Z,19Z)); enzyme: Phosphatidate cytidylyltransferase 2 (CDS2)
5. CDP-DG(18:1(9Z)/22:5(7Z,10Z,13Z,16Z,19Z)) + Glycerol 3-phosphate => PGP(18:1(9Z)/22:5(7Z,10Z,13Z,16Z,19Z)) + Cytidine monophosphate; enzyme: CDP-diacylglycerol--glycerol-3-phosphate 3-phosphatidyltransferase, mitochondrial (PGS1)

## References
PMID 16678169, PMID 21173190, PMID 22409430, PMID 18238778, PMID 16460752